One subsystem of Path2Models BMID000000140570, a genome-scale metabolic model of Sphingobium japonicum (strain NBRC 101211 / UT26S): 12 reactions and 42 genes.
The model assigns no subsystems; reactions are grouped by the KEGG pathway of their KEGG reaction, so a group may be only a fragment of its pathway. Arrows are two-way because the pipeline did not curate directions.

1. (S)-3-Hydroxybutanoyl-CoA hydro-lyase, EC 4.2.1.-, 4.2.1.116, 4.2.1.17, 4.2.1.55
   H2O + crotonoyl-CoA(4-) <-> (S)-3-hydroxybutanoyl-CoA(4-)  (intracellular)
   Genes: SJA_C1_20710 or SJA_C1_20730 or SJA_C1_20800 or SJA_C2_03960 or MetaCyc_GHEL_3682_MONOMER or MetaCyc_GHEL_4011_MONOMER or MetaCyc_GHEL_218_MONOMER or MetaCyc_GHEL_2105_MONOMER

2. (S)-3-Hydroxybutanoyl-CoA:NAD+ oxidoreductase, EC 1.1.1.157, 1.1.1.211, 1.1.1.35
   H(+) + NADH(2-) + acetoacetyl-CoA(4-) <-> (S)-3-hydroxybutanoyl-CoA(4-) + NAD(+)  (intracellular)
   Genes: SJA_C1_01440 or SJA_C1_02110 or SJA_C1_03820 or SJA_C1_20800 or SJA_C2_01730 or SJA_C2_03840 or SJA_C2_03960 or SJA_C1_34150

3. N6-(L-1,3-Dicarboxypropyl)-L-lysine:NAD+ oxidoreductase (L-lysine-forming), EC 1.5.1.7
   H2O + L-saccharopine + NAD(+) <-> H(+) + NADH(2-) + 2-oxoglutarate + L-lysinium(1+)  (intracellular)
   Genes: SJA_C1_17240

4. N6-(L-1,3-Dicarboxypropyl)-L-lysine:NADP+ oxidoreductase (L-lysine-forming), EC 1.5.1.7, 1.5.1.8
   H2O + L-saccharopine + NADP(+) <-> H(+) + 2-oxoglutarate + NADPH + L-lysinium(1+)  (intracellular)
   Genes: SJA_C1_17240

5. 4-Trimethylammoniobutanal:NAD+ 1-oxidoreductase, EC 1.2.1.3, 1.2.1.47
   H2O + NAD(+) + 4-trimethylammoniobutanal <-> 2 H(+) + NADH(2-) + 4-(trimethylammonio)butanoate  (intracellular)
   Genes: SJA_C1_05080 or SJA_C1_18760 or SJA_C2_05820

6. Butanoyl-CoA:(acceptor) 2,3-oxidoreductase, EC 1.3.1.44, 1.3.8.1, 1.3.99.2
   H(+) + NADH(2-) + crotonoyl-CoA(4-) <-> butanoyl-CoA + NAD(+)  (intracellular)
   Genes: SJA_C1_01450 or SJA_C1_02610 or SJA_C1_03890 or SJA_C1_13970 or SJA_C1_18600 or SJA_C1_26950 or SJA_C2_02830

7. butanoyl-CoA:NADP+ 2,3-oxidoreductase, EC 1.3.1.86
   H(+) + crotonoyl-CoA(4-) + NADPH <-> butanoyl-CoA + NADP(+)  (intracellular)
   Genes: MetaCyc_GHEL_151_MONOMER

8. N6-(L-1,3-Dicarboxypropyl)-L-lysine:NAD+ oxidoreductase, EC 1.5.1.9
   H2O + L-saccharopine + NAD(+) <-> H(+) + NADH(2-) + allysine zwitterion + L-glutamate  (intracellular)
   Genes: MetaCyc_GHEL_1751_MONOMER

9. Acetyl-CoA:acetyl-CoA C-acetyltransferase, EC 2.3.1.16, 2.3.1.9
   CoA + acetoacetyl-CoA(4-) <-> 2 acetyl-CoA(4-)  (intracellular)
   Genes: SJA_C1_01400 or SJA_C1_03950 or SJA_C1_13700 or SJA_C1_13810 or SJA_C1_14090 or SJA_C1_16980 or SJA_C1_20790 or SJA_C2_03370 or SJA_C2_03860 or SJA_C2_03970 or SJA_C2_05190 or SJA_C2_05830

10. D-Lysine:2-oxocarboxylate aminotransferase, EC 2.6.1.21
   a 2-oxocarboxylate + D-lysinium(1+) <-> a D-amino acid + 6-amino-2-oxohexanoic acid zwitterion  (intracellular)
   Genes: SJA_C1_01970

11. 2-Oxoadipate:lipoamde 2-oxidoreductase(decarboxylating and acceptor-succinylating), EC 1.2.4.2
   2 H(+) + 2-oxoadipate(2-) + Enzyme N6-(lipoyl)lysine <-> CO(2) + [Dihydrolipoyllysine-residue succinyltransferase] S-glutaryldihydrolipoyllysine  (intracellular)
   Genes: SJA_C1_24320

12. Glutaryl-CoA:dihydrolipoamide S-succinyltransferase, EC 2.3.1.61
   dihydrolipoylprotein + glutaryl-CoA(5-) <-> CoA + [Dihydrolipoyllysine-residue succinyltransferase] S-glutaryldihydrolipoyllysine  (intracellular)
   Genes: SJA_C1_24310

Genes: SJA_C1_01440, SJA_C1_02110, SJA_C1_03820, SJA_C1_20800, SJA_C2_01730, SJA_C2_03840, SJA_C2_03960, SJA_C1_34150, SJA_C1_20710, SJA_C1_20730, MetaCyc_GHEL_3682_MONOMER, MetaCyc_GHEL_4011_MONOMER, MetaCyc_GHEL_218_MONOMER, MetaCyc_GHEL_2105_MONOMER, SJA_C1_01400, SJA_C1_03950, SJA_C1_13700, SJA_C1_13810, SJA_C1_14090, SJA_C1_16980, SJA_C1_20790, SJA_C2_03370, SJA_C2_03860, SJA_C2_03970, SJA_C2_05190, SJA_C2_05830, SJA_C1_17240, SJA_C1_01970, SJA_C1_24320, SJA_C1_05080, SJA_C1_18760, SJA_C2_05820, SJA_C1_24310, SJA_C1_01450, SJA_C1_02610, SJA_C1_03890, SJA_C1_13970, SJA_C1_18600, SJA_C1_26950, SJA_C2_02830, MetaCyc_GHEL_1751_MONOMER, MetaCyc_GHEL_151_MONOMER

Subsystem: Lysine degradation